# Cyanoamino acid metabolism - Rhodococcus sp. 2G
KEGG pathway rhzg00460
Organism: Rhodococcus sp. 2G (Prokaryotes > Bacteria > Actinomycetota > Rhodococcus)
Derived from the reference map by orthology, which does not show that the pathway is active here.
Only part of this genome's gene assignments is listed here.
Class: Metabolism > Metabolism of other amino acids

Reactions
  Formamide => Ammonia. Formamide + H2O <=> Formate + Ammonia (R00524, EC 3.5.1.49). Catalysed by formamidase: BO226_02305.
